One subsystem of Escherichia coli str. K-12 substr. MG1655 (macsbio/efmviz), a genome-scale metabolic model of Escherichia coli: 38 reactions and 28 genes.

- D-Alanyl-D-alanine + H2O -> 2 D-Alanine in the cytosol. D-alanine-D-alanine dipeptidase (EC 3.4.13.22), encoded by ddpX. KEGG R07651; MetaNetX MNXR95675.
- H2O + Two disacharide linked murein units, tripeptide crosslinked tetrapeptide (A2pm->D-ala) (middle of chain) -> Two linked disacharide tetrapeptide and tripeptide murein units (uncrosslinked, middle of chain) in the periplasm. Murein D,D-endopeptidase (murein3px4p) (periplasm), encoded by pbpG or dacB or mepA. MetaNetX MNXR101435.
- Two linked disacharide tetrapeptide and tripeptide murein units (uncrosslinked, middle of chain) -> N-Acetyl-D-glucosamine(anhydrous)N-Acetylmuramyl-tripeptide + N-Acetyl-D-glucosamine(anhydrous)N-Acetylmuramyl-tetrapeptide in the periplasm. Murein lytic transglycosylase (murein4p3p) (periplasm), encoded by mltB or mltA or slt or emtA or mltC. MetaNetX MNXR101627.
- N-Acetyl-D-glucosamine(anhydrous)N-Acetylmuramyl-tripeptide + H2O -> L-alanine-D-glutamate-meso-2,6-diaminoheptanedioate + N-Acetyl-D-glucosamine(anhydrous)N-Acetylmuramic acid in the periplasm. N-Acetyl-D-glucosamine(anhydrous)N-Acetylmuramyl-tripeptide amidase (periplasm), encoded by amiA or amiC or amiB. MetaNetX MNXR95543.
- L-alanine-D-glutamate-meso-2,6-diaminoheptanedioate [periplasm] + ATP [cytosol] + H2O [cytosol] -> L-alanine-D-glutamate-meso-2,6-diaminoheptanedioate [cytosol] + ADP [cytosol] + H+ [cytosol] + Phosphate [cytosol]. Tripeptide (LalaDgluMdap) transport via ABC system (periplasm), encoded by oppF and mppA and oppC and oppD and oppB. MetaNetX MNXR94970.
- L-alanine-D-glutamate-meso-2,6-diaminoheptanedioate + H2O -> Meso-2,6-Diaminoheptanedioate + L-alanine-D-glutamate in the cytosol. L-alanyl-gamma-D-glutamyl-meso-diaminopimelate hydrolase, encoded by mpaA. MetaNetX MNXR101002.
- L-alanine-D-glutamate <-> L-alanine-L-glutamate in the cytosol. L-alanyl-gamma-glutamate epimerase (EC 5.1.1.20), encoded by ycjG. KEGG R10938; MetaNetX MNXR95690.
- L-alanine-L-glutamate + H2O -> L-Alanine + L-Glutamate in the cytosol. L-alanyl-gamma-L-glutamate peptidase (EC 3.4.13.18), encoded by pepD. MetaNetX MNXR101011.
- L-alanine-D-glutamate-meso-2,6-diaminoheptanedioate + ATP + UDP-N-acetylmuramate -> ADP + H+ + Phosphate + UDP-N-acetylmuramoyl-L-alanyl-D-gamma-glutamyl-meso-2,6-diaminopimelate in the cytosol. UDP-N-acetylmuramate:L-alanyl-gamma-D-glutamyl-meso-diaminopimelate ligase, encoded by mpl. MetaNetX MNXR105115.
- N-Acetyl-D-glucosamine(anhydrous)N-Acetylmuramic acid [periplasm] + H+ [periplasm] -> N-Acetyl-D-glucosamine(anhydrous)N-Acetylmuramic acid [cytosol] + H+ [cytosol]. GlcNAc-anhMurNAc transport in via proton symport (periplasm), encoded by ampG. MetaNetX MNXR95555.
- N-Acetyl-D-glucosamine(anhydrous)N-Acetylmuramic acid + H2O -> N-Acetyl-D-glucosamine + 1,6-anhydrous-N-Acetylmuramate in the cytosol. N-Acetyl-D-glucosamine(anhydrous)N-Acetylmuramyl beta -1,4-N-acetylglucosaminidase, encoded by nagZ. MetaNetX MNXR95550.
- N-Acetyl-D-glucosamine + ATP -> N-Acetyl-D-glucosamine 6-phosphate + ADP + H+ in the cytosol. N-acetylglucosamine kinase (EC 2.7.1.59), encoded by nagK. KEGG R01201; MetaNetX MNXR95249.
- 1,6-anhydrous-N-Acetylmuramate + ATP + H2O -> N-acetylmuramate 6-phosphate + ADP + H+ in the cytosol. 1,6-anhydrous-N-Acetylmuramate kinase, encoded by anmK. MetaNetX MNXR95840.
- N-Acetyl-D-glucosamine(anhydrous)N-Acetylmuramyl-tripeptide [periplasm] + H+ [periplasm] -> N-Acetyl-D-glucosamine(anhydrous)N-Acetylmuramyl-tripeptide [cytosol] + H+ [cytosol]. GlcNAc-anhMurNAc tripeptide transport in via proton symport (periplasm), encoded by ampG. MetaNetX MNXR95545.
- N-Acetyl-D-glucosamine(anhydrous)N-Acetylmuramyl-tripeptide + H2O -> L-alanine-D-glutamate-meso-2,6-diaminoheptanedioate + N-Acetyl-D-glucosamine(anhydrous)N-Acetylmuramic acid in the cytosol. N-Acetyl-D-glucosamine(anhydrous)N-Acetylmuramyl-tripeptide amidase, encoded by ampD. MetaNetX MNXR95543.
- N-Acetyl-D-glucosamine(anhydrous)N-Acetylmuramyl-tripeptide + H2O -> N-Acetyl-D-glucosamine + 1,6-anhydrous-N-Acetylmuramyl-tripeptide in the cytosol. N-Acetyl-D-glucosamine(anhydrous)N-Acetylmuramyl-tripeptide beta -1,4-N-acetylglucosaminidase, encoded by nagZ. MetaNetX MNXR95544.
- 1,6-anhydrous-N-Acetylmuramyl-tripeptide + H2O -> L-alanine-D-glutamate-meso-2,6-diaminoheptanedioate + 1,6-anhydrous-N-Acetylmuramate in the cytosol. Anhydrous-N-Acetylmuramyl-tripeptide amidase, encoded by ampD. MetaNetX MNXR95792.
- N-Acetyl-D-glucosamine(anhydrous)N-Acetylmuramyl-tetrapeptide + H2O -> L-alanine-D-glutamate-meso-2,6-diaminoheptanedioate-D-alanine + N-Acetyl-D-glucosamine(anhydrous)N-Acetylmuramic acid in the periplasm. N-Acetyl-D-glucosamine(anhydrous)N-Acetylmuramyl-tetrapeptide amidase (periplasm), encoded by amiB or amiA or amiC. MetaNetX MNXR95546.
- L-alanine-D-glutamate-meso-2,6-diaminoheptanedioate-D-alanine + H2O -> L-alanine-D-glutamate-meso-2,6-diaminoheptanedioate + D-Alanine in the periplasm. Tetrapeptide L,D-carboxypeptidase (periplasm), no gene assigned. MetaNetX MNXR95049.
- L-alanine-D-glutamate-meso-2,6-diaminoheptanedioate-D-alanine [periplasm] + ATP [cytosol] + H2O [cytosol] -> L-alanine-D-glutamate-meso-2,6-diaminoheptanedioate-D-alanine [cytosol] + ADP [cytosol] + H+ [cytosol] + Phosphate [cytosol]. Tetrapeptide (LalaDgluMdapDala) transport via ABC system (periplasm), encoded by oppF and oppA and oppB and oppD and oppC. MetaNetX MNXR95050.
- L-alanine-D-glutamate-meso-2,6-diaminoheptanedioate-D-alanine + H2O -> L-alanine-D-glutamate-meso-2,6-diaminoheptanedioate + D-Alanine in the cytosol. Tetrapeptide L,D-carboxypeptidase, encoded by ldcA. MetaNetX MNXR95049.
- L-alanine-D-glutamate-meso-2,6-diaminoheptanedioate-D-alanine + ATP + UDP-N-acetylmuramate -> ADP + H+ + Phosphate + UDP-N-acetylmuramoyl-L-alanyl-D-gamma-glutamyl-meso-2,6-diaminopimelate-D-alanine in the cytosol. UDP-N-acetylmuramate:L-alanyl-gamma-D-glutamyl-meso-diaminopimelate-D-alanine ligase, encoded by mpl. MetaNetX MNXR105117.
- H2O + UDP-N-acetylmuramoyl-L-alanyl-D-gamma-glutamyl-meso-2,6-diaminopimelate-D-alanine -> D-Alanine + UDP-N-acetylmuramoyl-L-alanyl-D-gamma-glutamyl-meso-2,6-diaminopimelate in the cytosol. UDP-N-acetylmuramoyl-L-alanyl-D-gamma-glutamyl-meso-2,6-diaminopimelate-D-alanine L,D-carboxypeptidase, encoded by ldcA. MetaNetX MNXR105116.
- N-Acetyl-D-glucosamine(anhydrous)N-Acetylmuramyl-tetrapeptide + H2O -> D-Alanine + N-Acetyl-D-glucosamine(anhydrous)N-Acetylmuramyl-tripeptide in the periplasm. N-Acetyl-D-glucosamine(anhydrous)N-Acetylmuramyl-tetrapeptide L,D-carboxypeptidase (periplasmic), no gene assigned. MetaNetX MNXR95547.
- N-Acetyl-D-glucosamine(anhydrous)N-Acetylmuramyl-tetrapeptide [periplasm] + H+ [periplasm] -> N-Acetyl-D-glucosamine(anhydrous)N-Acetylmuramyl-tetrapeptide [cytosol] + H+ [cytosol]. GlcNAc-anhMurNAc tetrapeptide transport in via proton symport (periplasm), encoded by ampG. MetaNetX MNXR95549.
- N-Acetyl-D-glucosamine(anhydrous)N-Acetylmuramyl-tetrapeptide + H2O -> L-alanine-D-glutamate-meso-2,6-diaminoheptanedioate-D-alanine + N-Acetyl-D-glucosamine(anhydrous)N-Acetylmuramic acid in the cytosol. N-Acetyl-D-glucosamine(anhydrous)N-Acetylmuramyl-tetrapeptide amidase, encoded by ampD. MetaNetX MNXR95546.
- N-Acetyl-D-glucosamine(anhydrous)N-Acetylmuramyl-tetrapeptide + H2O -> D-Alanine + N-Acetyl-D-glucosamine(anhydrous)N-Acetylmuramyl-tripeptide in the cytosol. N-Acetyl-D-glucosamine(anhydrous)N-Acetylmuramyl-tetrapeptide L,D-carboxypeptidase, encoded by ldcA. MetaNetX MNXR95547.
- N-Acetyl-D-glucosamine(anhydrous)N-Acetylmuramyl-tetrapeptide + H2O -> N-Acetyl-D-glucosamine + 1,6-anhydrous-N-Acetylmuramyl-tetrapeptide in the cytosol. N-Acetyl-D-glucosamine(anhydrous)N-Acetylmuramyl-tetrapeptide beta -1,4-N-acetylglucosaminidase, encoded by nagZ. MetaNetX MNXR95548.
- 1,6-anhydrous-N-Acetylmuramyl-tetrapeptide + H2O -> L-alanine-D-glutamate-meso-2,6-diaminoheptanedioate-D-alanine + 1,6-anhydrous-N-Acetylmuramate in the cytosol. Anhydrous-N-Acetylmuramyl-tetrapeptide amidase, encoded by ampD. MetaNetX MNXR95793.
- 1,6-anhydrous-N-Acetylmuramyl-tetrapeptide + H2O -> D-Alanine + 1,6-anhydrous-N-Acetylmuramyl-tripeptide in the cytosol. Anhydrous-N-Acetylmuramyl-tetrapeptide L,D-carboxypeptidase, encoded by ldcA. MetaNetX MNXR95794.
- H2O + Two disacharide linked murein units, pentapeptide crosslinked tetrapeptide (A2pm->D-ala) (middle of chain) -> Two linked disacharide pentapeptide and tetrapeptide murein units (uncrosslinked, middle of chain) in the periplasm. Murein D,D-endopeptidase (murein5px4p) (periplasm), encoded by pbpG or mepA or dacB. MetaNetX MNXR101436.
- H2O + Three disacharide linked murein units (tetrapeptide crosslinked tetrapeptide (A2pm->D-ala) & tetrapeptide corsslinked tetrapeptide (A2pm->D-ala)) (middle of chain) -> Three disacharide linked murein units (tetrapeptide crosslinked tetrapeptide (A2pm->D-ala), one uncrosslinked tetrapaptide) (middle of chain) in the periplasm. Murein D,D-endopeptidase (murein4px4px4p) (periplasm), encoded by pbpG or mepA or dacB. MetaNetX MNXR101437.
- Three disacharide linked murein units (tetrapeptide crosslinked tetrapeptide (A2pm->D-ala), one uncrosslinked tetrapaptide) (middle of chain) -> N-Acetyl-D-glucosamine(anhydrous)N-Acetylmuramyl-tetrapeptide + Two disacharide linked murein units, tetrapeptide corsslinked tetrapeptide (A2pm->D-ala) (middle of chain) in the periplasm. Murein lytic transglycosylase (murein4px4p4p) (periplasm), encoded by emtA or mltB or slt or mltA or mltC. MetaNetX MNXR101629.
- H2O + Two disacharide linked murein units, tetrapeptide corsslinked tetrapeptide (A2pm->D-ala) (middle of chain) -> Two linked disacharide tetrapeptide murein units (uncrosslinked, middle of chain) in the periplasm. Murein D,D-endopeptidase (murein4px4p) (periplasm), encoded by pbpG or dacB or mepA. MetaNetX MNXR101434.
- Two linked disacharide tetrapeptide murein units (uncrosslinked, middle of chain) -> 2 N-Acetyl-D-glucosamine(anhydrous)N-Acetylmuramyl-tetrapeptide in the periplasm. Murein lytic transglycosylase (murein4p4p) (periplasm), encoded by mltA or emtA or mltC or mltB or slt. MetaNetX MNXR101626.
- H2O + Two disacharide linked murein units, tripeptide crosslinked tripeptide (A2pm->A2pm) (middle of chain) -> Two linked disacharide tripeptide murein units (uncrosslinked, middle of chain) in the periplasm. Murein L,D-endopeptidase (murein3px3p) (periplasm), no gene assigned. MetaNetX MNXR101616.
- Two linked disacharide tripeptide murein units (uncrosslinked, middle of chain) -> 2 N-Acetyl-D-glucosamine(anhydrous)N-Acetylmuramyl-tripeptide in the periplasm. Murein lytic transglycosylase (murein3p3p) (periplasm), encoded by mltA or mltC or slt or emtA or mltB. MetaNetX MNXR101628.
- H2O + Two disacharide linked murein units, pentapeptide corsslinked tripeptide (A2pm->A2pm) (middle of chain) -> Two linked disacharide pentapeptide and tripeptide murein units (uncrosslinked, middle of chain) in the periplasm. Murein L,D-endopeptidase (murein5px3p) (periplasm), no gene assigned. MetaNetX MNXR101617.

Genes: oppF, mppA, oppC, oppD, oppB, ldcA, oppA, nagK, ampD, amiA, amiC, amiB, nagZ, ampG, ddpX, ycjG, anmK, mpaA, pepD, pbpG, dacB, mepA, mltA, emtA, mltC, mltB, slt, mpl

Subsystem: Murein Recycling